Pyruvate metabolism in an organism or community that the file does not name
Subsystem of SRR9222105.asm1 (Gibbons-Lab/2021_microbiome_course_data), a genome-scale metabolic model of an organism or community that the file does not name. It holds 15 reactions and 27 genes.
The model file names no subsystems; reactions are grouped by the subsystem or pathway that their identifiers have in BiGG, VMH, KEGG or MetaCyc, so a group may be only a fragment of its pathway.

1. Acetate kinase, EC 2.7.2.1, 2.7.2.15
   Acetate + ATP <=> Acetyl phosphate + ADP  (cytosol)
   Genes: k141_58_5

2. Phosphotransacetylase, EC 2.3.1.8
   Acetyl-CoA + Phosphate <=> Acetyl phosphate + CoA  (cytosol)
   Genes: k141_41_57 or k141_47_15 or k141_54_8

3. 2-alpha-Hydroxyethylthiamine diphosphate lipoamide
   Hydroxy ethyl Thiamin diphosphate + Lipoamide <=> S-Acetyldihydrolipoamide + Thiamine diphosphate  (cytosol)
   Genes: k141_61_215

4. Alcohol dehydrogenase (ethanol), EC 1.1.1.1, 1.1.1.71
   Ethanol + NAD+ <=> Acetaldehyde + H+ + NADH  (cytosol)
   Genes: k141_15_60 or k141_28_70 or k141_30_243

5. Acetaldehyde dehydrogenase (acetylating), EC 1.2.1.10
   Acetaldehyde + CoA + NAD+ <=> Acetyl-CoA + H+ + NADH  (cytosol)
   Genes: k141_15_60 or k141_28_70 or k141_30_243

6. L LACD
   2 Ferricytochrome c C42H52FeN8O6S2 + L-Lactate => 2 Ferrocytochrome c C42H53FeN8O6S2 + Pyruvate  (cytosol)
   Genes: k141_61_17

7. D-lactate dehydrogenase, EC 1.1.1.28
   D-Lactate + NAD+ <=> H+ + NADH + Pyruvate  (cytosol)
   Genes: k141_30_1

8. Pyruvate formate lyase, EC 2.3.1.54
   CoA + Pyruvate => Acetyl-CoA + Formate  (cytosol)
   Genes: k141_61_2 or k141_61_46 or (k141_10_62 and k141_41_84) or (k141_10_62 and k141_61_2) or (k141_30_423 and k141_61_47) or (k141_61_2 and k141_61_3) or (k141_61_2 and k141_61_47) or (k141_61_46 and k141_61_47) or (k141_30_423 and k141_61_46 and k141_61_47) or (k141_61_2 and k141_61_46 and k141_61_47)

9. Pyruvate flavodoxin oxidoreductase, EC 1.2.7.-, 1.2.7.1
   CoA + Flavodoxin (oxidized) - obsolete + H+ + Pyruvate => Acetyl-CoA + CO2 + Flavodoxin (reduced) - obsolete  (cytosol)
   Genes: k141_45_27

10. Lactate racemase, EC 5.1.2.1
   L-Lactate <=> D-Lactate  (cytosol)
   Genes: k141_41_19 or k141_61_143

11. Sodium transport out via ABC system, EC 3.6.3.15, 3.6.3.7
   ATP [cytosol] + H2O [cytosol] + Sodium [cytosol] => ADP [cytosol] + H+ [cytosol] + Sodium [extracellular space] + Phosphate [cytosol]
   Genes: k141_30_179 or (k141_5_65 and k141_5_66)

12. Oxaloacetate decarboxylase, EC 1.1.1.38, 1.1.1.40, 4.1.1.3
   H+ + Oxaloacetate => CO2 + Pyruvate  (cytosol)
   Genes: k141_41_57

13. PANO
   H2O + Methylglyoxal + NAD+ => 2 H+ + NADH + Pyruvate  (cytosol)
   Genes: k141_5_80

14. MLG
   Reduced glutathione + H+ + Methylglyoxal => S-lactoyl-glutathione  (cytosol)
   Genes: k141_44_78 or k141_44_81

15. SLGH
   H2O + S-lactoyl-glutathione => Reduced glutathione + 2 H+ + D-Lactate  (cytosol)
   Genes: k141_30_148